Sulfur metabolism - Campylobacter jejuni subsp. jejuni ICDCCJ07001
KEGG pathway cjn00920
Organism: Campylobacter jejuni subsp. jejuni ICDCCJ07001 (Prokaryotes > Bacteria > Campylobacterota > Campylobacter)
Derived from the reference map by orthology, which does not show that the pathway is active here.
Class: Metabolism > Energy metabolism

Sulfur is an essential element for life and the metabolism of organic sulfur compounds plays an important role in the global sulfur cycle. Sulfur occurs in various oxidation states ranging from +6 in sulfate to -2 in sulfide (H2S). Sulfate reduction can occur in both an energy consuming assimilatory pathway and an energy producing dissimilatory pathway. The assimilatory pathway, which is found in a wide range of organisms, produces reduced sulfur compounds for the biosynthesis of S-containing amino acids and does not lead to direct excretion of sulfide. In the dissimilatory pathway, which is restricted to obligatory anaerobic bacterial and archaeal lineages, sulfate (or sulfur) is the terminal electron acceptor of the respiratory chain producing large quantities of inorganic sulfide. Both pathways start from the activation of sulfate by reaction with ATP to form adenylyl sulfate (APS). In the assimilatory pathway APS is converted to 3'-phosphoadenylyl sulfate (PAPS) and then reduced to sulfite, and sulfite is further reduced to sulfide by the assimilatory sulfite reductase. In the dissimilatory pathway APS is directly reduced to sulfite, and sulfite is further reduced to sulfide by the dissimilatory sulfite reductase. The capacity for oxidation of sulfur is quite widespread among bacteria and archaea, comprising phototrophs and chemolithoautotrophs. The SOX (sulfur-oxidation) system is a well-known sulfur oxidation pathway and is found in both photosynthetic and non-photosynthetic sulfur-oxidizing bacteria. Green sulfur bacteria and purple sulfur bacteria carry out anoxygenic photosynthesis with reduced sulfur compounds such as sulfide and elemental sulfur, as well as thiosulfate (in some species with the SOX system), as the electron donor for photoautotrophic growth. In some chemolithoautotrophic sulfur oxidizers (such as Thiobacillus denitrificans), it has been suggested that dissimilatory sulfur reduction enzymes operate in the reverse direction, forming a sulfur oxidation pathway from sulfite to APS and then to sulfate.

Cysteine biosynthesis, serine => cysteine (module M00021, complete in this genome)
Step 1: L-Serine => O-Acetyl-L-serine. L-Serine + Acetyl-CoA <=> O-Acetyl-L-serine + CoA (R00586, EC 2.3.1.30). Catalysed by serine O-acetyltransferase: ICDCCJ07001_735.
Step 2: O-Acetyl-L-serine + Hydrogen sulfide => L-Cysteine. O-Acetyl-L-serine + Hydrogen sulfide <=> L-Cysteine + Acetate (R00897, EC 2.5.1.47). Catalysed by cysteine synthase: ICDCCJ07001_866.

Further reactions
Sulfate <=> Adenylyl sulfate. ATP + Sulfate <=> Diphosphate + Adenylyl sulfate (R00529, EC 2.7.7.4). Catalysed by sulfate adenylyltransferase: ICDCCJ07001_1349, ICDCCJ07001_1521.
3'-Phosphoadenylyl sulfate => Adenylyl sulfate. 3'-Phosphoadenylyl sulfate + H2O <=> Adenylyl sulfate + Orthophosphate (R00508, EC 3.1.3.7). Catalysed by 3'(2'), 5'-bisphosphate nucleotidase: ICDCCJ07001_1589.
L-Homoserine => O-Succinyl-L-homoserine. Succinyl-CoA + L-Homoserine <=> CoA + O-Succinyl-L-homoserine (R01777, EC 2.3.1.46). Catalysed by homoserine O-succinyltransferase/O-acetyltransferase: ICDCCJ07001_1629.

Compounds on the reference map, across all species
Acetate; Succinate; 3'-Phosphoadenylyl sulfate; Adenosine 3',5'-bisphosphate; Sulfate; L-Serine; Acetaldehyde; Sulfur; Sulfite; L-Cysteine; L-Homocysteine; Adenylyl sulfate; Taurine; L-Homoserine; Hydrogen sulfide; Thiosulfate; Methanethiol; Dimethyl sulfide; O-Acetyl-L-serine; O-Succinyl-L-homoserine; Trithionate; Tetrathionate; 2-(Methylthio)ethanesulfonate; S,S-Dimethyl-beta-propiothetin; 3-(Methylthio)propanoate; Dimethyl sulfone; Dimethyl sulfoxide; Methanesulfonic acid; Alkanesulfonate; S-Sulfanylglutathione; Polysulfide; 3-(Methylthio)propanoyl-CoA; 3-(Methylthio)acryloyl-CoA; Protein-trisulfide

Modules complete in this genome
Cysteine biosynthesis, serine => cysteine (M00021)

Related pathways
Glycine, serine and threonine metabolism; Cysteine and methionine metabolism; Methane metabolism; Carbon fixation pathways in prokaryotes
